Pathway: Metabolic pathways - Deinococcus radiopugnans (part 1 of 6)
KEGG pathway dsw01100
Organism: Deinococcus radiopugnans (Prokaryotes > Bacteria > Deinococcota > Deinococcus)
Genes are placed on KEGG's reference pathway by orthology. The organism may not use every step.
Class: Pathway map

Fatty acid biosynthesis, elongation (module M00083, complete in this genome)
(1) Acetyl-[acyl-carrier protein] + Malonyl-[acyl-carrier protein] <=> Acetoacetyl-[acp]. Acetyl-[acyl-carrier protein] + Malonyl-[acyl-carrier protein] <=> Acetoacetyl-[acp] + CO2 + Acyl-carrier protein (R04355, EC 2.3.1.179). Catalysed by 3-oxoacyl-[acyl-carrier-protein] synthase II: QR90_13965.
(2) Acetoacetyl-[acp] <=> (3R)-3-Hydroxybutanoyl-[acyl-carrier protein]. (3R)-3-Hydroxybutanoyl-[acyl-carrier protein] + NADP+ <=> Acetoacetyl-[acp] + NADPH + H+ (R04533, EC 1.1.1.100). Catalysed by 3-oxoacyl-[acyl-carrier protein] reductase: QR90_12335, QR90_13955, QR90_15915, QR90_16030.
(3) (3R)-3-Hydroxybutanoyl-[acyl-carrier protein] <=> But-2-enoyl-[acyl-carrier protein]. (3R)-3-Hydroxybutanoyl-[acyl-carrier protein] <=> But-2-enoyl-[acyl-carrier protein] + H2O (R04428, EC 4.2.1.59). Catalysed by 3-hydroxyacyl-[acyl-carrier-protein] dehydratase: QR90_14030.
(4) But-2-enoyl-[acyl-carrier protein] <=> Butyryl-[acp]. Butyryl-[acp] + NAD+ <=> But-2-enoyl-[acyl-carrier protein] + NADH + H+ (R04429, EC 1.3.1.9). Catalysed by enoyl-[acyl-carrier protein] reductase I: QR90_14665. Alternatively: Butyryl-[acp] + NADP+ <=> But-2-enoyl-[acyl-carrier protein] + NADPH + H+ (R04430, EC 1.3.1.10). Catalysed by enoyl-[acyl-carrier protein] reductase I: QR90_14665.
(5) Butyryl-[acp] + Malonyl-[acyl-carrier protein] <=> 3-Oxohexanoyl-[acp]. Butyryl-[acp] + Malonyl-[acyl-carrier protein] <=> 3-Oxohexanoyl-[acp] + CO2 + Acyl-carrier protein (R04952, EC 2.3.1.179). Catalysed by 3-oxoacyl-[acyl-carrier-protein] synthase II: QR90_13965.
(6) 3-Oxohexanoyl-[acp] <=> (3R)-3-Hydroxyhexanoyl-[acyl-carrier protein]. (3R)-3-Hydroxyhexanoyl-[acyl-carrier protein] + NADP+ <=> 3-Oxohexanoyl-[acp] + NADPH + H+ (R04953, EC 1.1.1.100). Catalysed by 3-oxoacyl-[acyl-carrier protein] reductase: QR90_12335, QR90_13955, QR90_15915, QR90_16030.
(7) (3R)-3-Hydroxyhexanoyl-[acyl-carrier protein] <=> trans-Hex-2-enoyl-[acp]. (3R)-3-Hydroxyhexanoyl-[acyl-carrier protein] <=> trans-Hex-2-enoyl-[acp] + H2O (R04954, EC 4.2.1.59). Catalysed by 3-hydroxyacyl-[acyl-carrier-protein] dehydratase: QR90_14030.
(8) trans-Hex-2-enoyl-[acp] <=> Hexanoyl-[acp]. Hexanoyl-[acp] + NAD+ <=> trans-Hex-2-enoyl-[acp] + NADH + H+ (R04955, EC 1.3.1.9). Catalysed by enoyl-[acyl-carrier protein] reductase I: QR90_14665. Alternatively: Hexanoyl-[acp] + NADP+ <=> trans-Hex-2-enoyl-[acp] + NADPH + H+ (R04956, EC 1.3.1.10). Catalysed by enoyl-[acyl-carrier protein] reductase I: QR90_14665.
(9) Hexanoyl-[acp] + Malonyl-[acyl-carrier protein] <=> 3-Oxooctanoyl-[acp]. Hexanoyl-[acp] + Malonyl-[acyl-carrier protein] <=> 3-Oxooctanoyl-[acp] + CO2 + Acyl-carrier protein (R04957, EC 2.3.1.179). Catalysed by 3-oxoacyl-[acyl-carrier-protein] synthase II: QR90_13965.
(10) 3-Oxooctanoyl-[acp] <=> (3R)-3-Hydroxyoctanoyl-[acyl-carrier protein]. (3R)-3-Hydroxyoctanoyl-[acyl-carrier protein] + NADP+ <=> 3-Oxooctanoyl-[acp] + NADPH + H+ (R04536, EC 1.1.1.100). Catalysed by 3-oxoacyl-[acyl-carrier protein] reductase: QR90_12335, QR90_13955, QR90_15915, QR90_16030.
(11) (3R)-3-Hydroxyoctanoyl-[acyl-carrier protein] <=> trans-Oct-2-enoyl-[acp]. (3R)-3-Hydroxyoctanoyl-[acyl-carrier protein] <=> trans-Oct-2-enoyl-[acp] + H2O (R04537, EC 4.2.1.59). Catalysed by 3-hydroxyacyl-[acyl-carrier-protein] dehydratase: QR90_14030.
(12) trans-Oct-2-enoyl-[acp] <=> Octanoyl-[acp]. Octanoyl-[acp] + NAD+ <=> trans-Oct-2-enoyl-[acp] + NADH + H+ (R04958, EC 1.3.1.9). Catalysed by enoyl-[acyl-carrier protein] reductase I: QR90_14665. Alternatively: Octanoyl-[acp] + NADP+ <=> trans-Oct-2-enoyl-[acp] + NADPH + H+ (R04959, EC 1.3.1.10). Catalysed by enoyl-[acyl-carrier protein] reductase I: QR90_14665.
(13) Octanoyl-[acp] + Malonyl-[acyl-carrier protein] <=> 3-Oxodecanoyl-[acp]. Octanoyl-[acp] + Malonyl-[acyl-carrier protein] <=> 3-Oxodecanoyl-[acp] + CO2 + Acyl-carrier protein (R04960, EC 2.3.1.179). Catalysed by 3-oxoacyl-[acyl-carrier-protein] synthase II: QR90_13965.
(14) 3-Oxodecanoyl-[acp] <=> (3R)-3-Hydroxydecanoyl-[acyl-carrier protein]. (3R)-3-Hydroxydecanoyl-[acyl-carrier protein] + NADP+ <=> 3-Oxodecanoyl-[acp] + NADPH (R04534, EC 1.1.1.100). Catalysed by 3-oxoacyl-[acyl-carrier protein] reductase: QR90_12335, QR90_13955, QR90_15915, QR90_16030.
(15) (3R)-3-Hydroxydecanoyl-[acyl-carrier protein] <=> trans-Dec-2-enoyl-[acp]. (3R)-3-Hydroxydecanoyl-[acyl-carrier protein] <=> trans-Dec-2-enoyl-[acp] + H2O (R04535, EC 4.2.1.59). Catalysed by 3-hydroxyacyl-[acyl-carrier-protein] dehydratase: QR90_14030.
(16) trans-Dec-2-enoyl-[acp] <=> Decanoyl-[acp]. Decanoyl-[acp] + NAD+ <=> trans-Dec-2-enoyl-[acp] + NADH + H+ (R04961, EC 1.3.1.9). Catalysed by enoyl-[acyl-carrier protein] reductase I: QR90_14665. Alternatively: Decanoyl-[acp] + NADP+ <=> trans-Dec-2-enoyl-[acp] + NADPH + H+ (R04962, EC 1.3.1.10). Catalysed by enoyl-[acyl-carrier protein] reductase I: QR90_14665.
(17) Decanoyl-[acp] + Malonyl-[acyl-carrier protein] <=> 3-Oxododecanoyl-[acp]. Decanoyl-[acp] + Malonyl-[acyl-carrier protein] <=> 3-Oxododecanoyl-[acp] + CO2 + Acyl-carrier protein (R04963, EC 2.3.1.179). Catalysed by 3-oxoacyl-[acyl-carrier-protein] synthase II: QR90_13965.
(18) 3-Oxododecanoyl-[acp] <=> (3R)-3-Hydroxydodecanoyl-[acyl-carrier protein]. (3R)-3-Hydroxydodecanoyl-[acyl-carrier protein] + NADP+ <=> 3-Oxododecanoyl-[acp] + NADPH + H+ (R04964, EC 1.1.1.100). Catalysed by 3-oxoacyl-[acyl-carrier protein] reductase: QR90_12335, QR90_13955, QR90_15915, QR90_16030.
(19) (3R)-3-Hydroxydodecanoyl-[acyl-carrier protein] <=> trans-Dodec-2-enoyl-[acp]. (3R)-3-Hydroxydodecanoyl-[acyl-carrier protein] <=> trans-Dodec-2-enoyl-[acp] + H2O (R04965, EC 4.2.1.59). Catalysed by 3-hydroxyacyl-[acyl-carrier-protein] dehydratase: QR90_14030.
(20) trans-Dodec-2-enoyl-[acp] <=> Dodecanoyl-[acyl-carrier protein]. Dodecanoyl-[acyl-carrier protein] + NAD+ <=> trans-Dodec-2-enoyl-[acp] + NADH + H+ (R04724, EC 1.3.1.9). Catalysed by enoyl-[acyl-carrier protein] reductase I: QR90_14665. Alternatively: Dodecanoyl-[acyl-carrier protein] + NADP+ <=> trans-Dodec-2-enoyl-[acp] + NADPH + H+ (R04725, EC 1.3.1.10). Catalysed by enoyl-[acyl-carrier protein] reductase I: QR90_14665.
(21) Dodecanoyl-[acyl-carrier protein] + Malonyl-[acyl-carrier protein] <=> 3-Oxotetradecanoyl-[acp]. Dodecanoyl-[acyl-carrier protein] + Malonyl-[acyl-carrier protein] <=> 3-Oxotetradecanoyl-[acp] + CO2 + Acyl-carrier protein (R04726, EC 2.3.1.179). Catalysed by 3-oxoacyl-[acyl-carrier-protein] synthase II: QR90_13965.
(22) 3-Oxotetradecanoyl-[acp] <=> (3R)-3-Hydroxytetradecanoyl-[acyl-carrier protein]. (3R)-3-Hydroxytetradecanoyl-[acyl-carrier protein] + NADP+ <=> 3-Oxotetradecanoyl-[acp] + NADPH + H+ (R04566, EC 1.1.1.100). Catalysed by 3-oxoacyl-[acyl-carrier protein] reductase: QR90_12335, QR90_13955, QR90_15915, QR90_16030.
(23) (3R)-3-Hydroxytetradecanoyl-[acyl-carrier protein] <=> trans-Tetradec-2-enoyl-[acp]. (3R)-3-Hydroxytetradecanoyl-[acyl-carrier protein] <=> trans-Tetradec-2-enoyl-[acp] + H2O (R04568, EC 4.2.1.59). Catalysed by 3-hydroxyacyl-[acyl-carrier-protein] dehydratase: QR90_14030.
(24) trans-Tetradec-2-enoyl-[acp] <=> Tetradecanoyl-[acp]. Tetradecanoyl-[acp] + NAD+ <=> trans-Tetradec-2-enoyl-[acp] + NADH + H+ (R04966, EC 1.3.1.9). Catalysed by enoyl-[acyl-carrier protein] reductase I: QR90_14665. Alternatively: Tetradecanoyl-[acp] + NADP+ <=> trans-Tetradec-2-enoyl-[acp] + NADPH + H+ (R04967, EC 1.3.1.10). Catalysed by enoyl-[acyl-carrier protein] reductase I: QR90_14665.
(25) Tetradecanoyl-[acp] + Malonyl-[acyl-carrier protein] <=> 3-Oxohexadecanoyl-[acp]. Tetradecanoyl-[acp] + Malonyl-[acyl-carrier protein] <=> 3-Oxohexadecanoyl-[acp] + CO2 + Acyl-carrier protein (R04968, EC 2.3.1.179). Catalysed by 3-oxoacyl-[acyl-carrier-protein] synthase II: QR90_13965.
(26) 3-Oxohexadecanoyl-[acp] <=> (3R)-3-Hydroxypalmitoyl-[acyl-carrier protein]. (3R)-3-Hydroxypalmitoyl-[acyl-carrier protein] + NADP+ <=> 3-Oxohexadecanoyl-[acp] + NADPH + H+ (R04543, EC 1.1.1.100). Catalysed by 3-oxoacyl-[acyl-carrier protein] reductase: QR90_12335, QR90_13955, QR90_15915, QR90_16030.
(27) (3R)-3-Hydroxypalmitoyl-[acyl-carrier protein] <=> trans-Hexadec-2-enoyl-[acp]. (3R)-3-Hydroxypalmitoyl-[acyl-carrier protein] <=> trans-Hexadec-2-enoyl-[acp] + H2O (R04544, EC 4.2.1.59). Catalysed by 3-hydroxyacyl-[acyl-carrier-protein] dehydratase: QR90_14030.
(28) trans-Hexadec-2-enoyl-[acp] <=> Hexadecanoyl-[acp]. Hexadecanoyl-[acp] + NAD+ <=> trans-Hexadec-2-enoyl-[acp] + NADH + H+ (R04969, EC 1.3.1.9). Catalysed by enoyl-[acyl-carrier protein] reductase I: QR90_14665. Alternatively: Hexadecanoyl-[acp] + NADP+ <=> trans-Hexadec-2-enoyl-[acp] + NADPH + H+ (R04970, EC 1.3.1.10). Catalysed by enoyl-[acyl-carrier protein] reductase I: QR90_14665.

Pentose phosphate pathway (Pentose phosphate cycle) (module M00004, complete in this genome)
(1) beta-D-Glucose 6-phosphate <=> D-Glucono-1,5-lactone 6-phosphate. beta-D-Glucose 6-phosphate + NADP+ <=> D-Glucono-1,5-lactone 6-phosphate + NADPH + H+ (R02736, EC 1.1.1.363, 1.1.1.49). Catalysed by glucose-6-phosphate 1-dehydrogenase: QR90_09140. Alternatively: beta-D-Glucose 6-phosphate + NAD+ <=> D-Glucono-1,5-lactone 6-phosphate + NADH + H+ (R10907, EC 1.1.1.363). Catalysed by glucose-6-phosphate 1-dehydrogenase: QR90_09140.
(2) D-Glucono-1,5-lactone 6-phosphate <=> 6-Phospho-D-gluconate. D-Glucono-1,5-lactone 6-phosphate + H2O <=> 6-Phospho-D-gluconate (R02035, EC 3.1.1.31). Catalysed by 6-phosphogluconolactonase: QR90_09150.
(3) 6-Phospho-D-gluconate <=> D-Ribulose 5-phosphate. 6-Phospho-D-gluconate + NADP+ <=> D-Ribulose 5-phosphate + CO2 + NADPH + H+ (R01528, EC 1.1.1.44). Catalysed by 6-phosphogluconate dehydrogenase: QR90_09005, QR90_09135. Alternatively: 6-Phospho-D-gluconate + NAD+ <=> D-Ribulose 5-phosphate + CO2 + NADH + H+ (R10221, EC 1.1.1.343). Catalysed by 6-phosphogluconate dehydrogenase: QR90_09005, QR90_09135.
(4) D-Ribulose 5-phosphate <=> D-Xylulose 5-phosphate (R01529, EC 5.1.3.1). Catalysed by ribulose-phosphate 3-epimerase: QR90_07465.
(5) From the product of step 3: D-Ribulose 5-phosphate <=> D-Ribose 5-phosphate. D-Ribose 5-phosphate <=> D-Ribulose 5-phosphate (R01056, EC 5.3.1.6). Catalysed by ribose 5-phosphate isomerase A: QR90_15080.
(6) D-Ribose 5-phosphate + D-Xylulose 5-phosphate <=> Sedoheptulose 7-phosphate + D-Glyceraldehyde 3-phosphate. Sedoheptulose 7-phosphate + D-Glyceraldehyde 3-phosphate <=> D-Ribose 5-phosphate + D-Xylulose 5-phosphate (R01641, EC 2.2.1.1). Catalysed by transketolase: QR90_01990.
(7) Sedoheptulose 7-phosphate + D-Glyceraldehyde 3-phosphate <=> D-Erythrose 4-phosphate + D-Fructose 6-phosphate (R08575, EC 2.2.1.2). Catalysed by transaldolase: QR90_01885.
(8) D-Erythrose 4-phosphate + D-Xylulose 5-phosphate <=> D-Fructose 6-phosphate + D-Glyceraldehyde 3-phosphate. D-Fructose 6-phosphate + D-Glyceraldehyde 3-phosphate <=> D-Erythrose 4-phosphate + D-Xylulose 5-phosphate (R01067, EC 2.2.1.1). Catalysed by transketolase: QR90_01990.
(9) D-Fructose 6-phosphate <=> alpha-D-Glucose 6-phosphate. alpha-D-Glucose 6-phosphate <=> D-Fructose 6-phosphate (R13199, EC 5.3.1.9). Catalysed by glucose-6-phosphate isomerase: pgi (QR90_13425).
(10) alpha-D-Glucose 6-phosphate <=> beta-D-Glucose 6-phosphate (R02739, EC 5.3.1.9). Catalysed by glucose-6-phosphate isomerase: pgi.

Citrate cycle (TCA cycle, Krebs cycle) (module M00009, complete in this genome)
(1) Acetyl-CoA + Oxaloacetate <=> Citrate. Citrate + CoA <=> Acetyl-CoA + H2O + Oxaloacetate (R00351, EC 2.3.3.1). Catalysed by citrate synthase: QR90_12965, QR90_14775.
(2) Citrate <=> Isocitrate. Citrate <=> cis-Aconitate + H2O (R01325, EC 4.2.1.3). Catalysed by aconitate hydratase: QR90_12365. Then: Isocitrate <=> cis-Aconitate + H2O (R01900, EC 4.2.1.3). Catalysed by aconitate hydratase: QR90_12365. Alternatively: Citrate <=> Isocitrate (R01324, EC 4.2.1.3). Catalysed by aconitate hydratase: QR90_12365.
(3) Isocitrate <=> 2-Oxoglutarate. Isocitrate + NADP+ <=> Oxalosuccinate + NADPH + H+ (R01899, EC 1.1.1.42). Catalysed by isocitrate dehydrogenase: QR90_02340, QR90_11560. Then: Oxalosuccinate <=> 2-Oxoglutarate + CO2 (R00268, EC 1.1.1.42). Catalysed by isocitrate dehydrogenase: QR90_02340, QR90_11560. Alternatively: Isocitrate + NADP+ <=> 2-Oxoglutarate + CO2 + NADPH + H+ (R00267, EC 1.1.1.42). Catalysed by isocitrate dehydrogenase: QR90_02340, QR90_11560.
(4) 2-Oxoglutarate + Enzyme N6-(lipoyl)lysine => [Dihydrolipoyllysine-residue succinyltransferase] S-succinyldihydrolipoyllysine. 2-Oxoglutarate + Thiamin diphosphate <=> 3-Carboxy-1-hydroxypropyl-ThPP + CO2 (R00621, EC 1.2.4.2). Catalysed by 2-oxoglutarate dehydrogenase E1 component: sucA (QR90_14570). Then: 3-Carboxy-1-hydroxypropyl-ThPP + Enzyme N6-(lipoyl)lysine <=> [Dihydrolipoyllysine-residue succinyltransferase] S-succinyldihydrolipoyllysine + Thiamin diphosphate (R03316, EC 1.2.4.2). Catalysed by 2-oxoglutarate dehydrogenase E1 component: sucA. Alternatively: 2-Oxoglutarate + Enzyme N6-(lipoyl)lysine <=> [Dihydrolipoyllysine-residue succinyltransferase] S-succinyldihydrolipoyllysine + CO2 (R01700, EC 1.2.4.2). Catalysed by 2-oxoglutarate dehydrogenase E1 component: sucA.
(5) [Dihydrolipoyllysine-residue succinyltransferase] S-succinyldihydrolipoyllysine => Succinyl-CoA + Enzyme N6-(dihydrolipoyl)lysine. Succinyl-CoA + Enzyme N6-(dihydrolipoyl)lysine <=> CoA + [Dihydrolipoyllysine-residue succinyltransferase] S-succinyldihydrolipoyllysine (R02570, EC 2.3.1.61). Catalysed by 2-oxoglutarate dehydrogenase E2 component (dihydrolipoamide succinyltransferase): QR90_02545.
(6) Enzyme N6-(dihydrolipoyl)lysine <=> Enzyme N6-(lipoyl)lysine. Enzyme N6-(dihydrolipoyl)lysine + NAD+ <=> Enzyme N6-(lipoyl)lysine + NADH + H+ (R07618, EC 1.8.1.4). Catalysed by dihydrolipoyl dehydrogenase: QR90_02940, QR90_13775.
(7) Succinyl-CoA <=> Succinate. ATP + Succinate + CoA <=> ADP + Orthophosphate + Succinyl-CoA (R00405, EC 6.2.1.5). Catalysed by succinyl-CoA synthetase alpha subunit: QR90_08065; succinyl-CoA synthetase beta subunit: sucC (QR90_08070).
(8) Succinate <=> Fumarate. Quinone + Succinate <=> Hydroquinone + Fumarate (R02164, EC 1.3.5.1). Catalysed by succinate dehydrogenase flavoprotein subunit: QR90_09975; succinate dehydrogenase iron-sulfur subunit: QR90_09980; succinate dehydrogenase cytochrome b subunit: QR90_09965; succinate dehydrogenase membrane anchor subunit: QR90_09970.
(9) Fumarate <=> (S)-Malate. (S)-Malate <=> Fumarate + H2O (R01082, EC 4.2.1.2). Catalysed by fumarate hydratase, class II: fumC (QR90_16355).
(10) (S)-Malate <=> Oxaloacetate. (S)-Malate + NAD+ <=> Oxaloacetate + NADH + H+ (R00342, EC 1.1.1.37). Catalysed by malate dehydrogenase: QR90_14795.

De novo purine biosynthesis, PRPP + glutamine => IMP (module M00048, complete in this genome)
(1) 5-Phospho-alpha-D-ribose 1-diphosphate + L-Glutamine <=> 5-Phosphoribosylamine. 5-Phosphoribosylamine + Diphosphate + L-Glutamate <=> L-Glutamine + 5-Phospho-alpha-D-ribose 1-diphosphate + H2O (R01072, EC 2.4.2.14). Catalysed by amidophosphoribosyltransferase: QR90_14600.
(2) 5-Phosphoribosylamine <=> 5'-Phosphoribosylglycinamide. ATP + 5-Phosphoribosylamine + Glycine <=> ADP + Orthophosphate + 5'-Phosphoribosylglycinamide (R04144, EC 6.3.4.13). Catalysed by phosphoribosylamine---glycine ligase: QR90_04075.
(3) 5'-Phosphoribosylglycinamide <=> 5'-Phosphoribosyl-N-formylglycinamide. 10-Formyltetrahydrofolate + 5'-Phosphoribosylglycinamide <=> Tetrahydrofolate + 5'-Phosphoribosyl-N-formylglycinamide (R04325, EC 2.1.2.2). Catalysed by phosphoribosylglycinamide formyltransferase 1: QR90_14095.
(4) 5'-Phosphoribosyl-N-formylglycinamide <=> 2-(Formamido)-N1-(5'-phosphoribosyl)acetamidine. ATP + 5'-Phosphoribosyl-N-formylglycinamide + L-Glutamine + H2O <=> ADP + Orthophosphate + 2-(Formamido)-N1-(5'-phosphoribosyl)acetamidine + L-Glutamate (R04463, EC 6.3.5.3). Catalysed by phosphoribosylformylglycinamidine synthase subunit PurS: QR90_14630; phosphoribosylformylglycinamidine synthase subunit PurQ / glutaminase: QR90_14620; phosphoribosylformylglycinamidine synthase subunit PurL: QR90_14605.
(5) 2-(Formamido)-N1-(5'-phosphoribosyl)acetamidine <=> Aminoimidazole ribotide. ATP + 2-(Formamido)-N1-(5'-phosphoribosyl)acetamidine <=> ADP + Orthophosphate + Aminoimidazole ribotide (R04208, EC 6.3.3.1). Catalysed by phosphoribosylformylglycinamidine cyclo-ligase: QR90_11945.
(6) Aminoimidazole ribotide <=> 5-Carboxyamino-1-(5-phospho-D-ribosyl)imidazole. ATP + Aminoimidazole ribotide + HCO3- <=> ADP + Orthophosphate + 5-Carboxyamino-1-(5-phospho-D-ribosyl)imidazole (R07404, EC 6.3.4.18). Catalysed by 5-(carboxyamino)imidazole ribonucleotide synthase: QR90_12555.
(7) 5-Carboxyamino-1-(5-phospho-D-ribosyl)imidazole <=> 1-(5-Phospho-D-ribosyl)-5-amino-4-imidazolecarboxylate (R07405, EC 5.4.99.18). Catalysed by 5-(carboxyamino)imidazole ribonucleotide mutase: QR90_12550.
(8) 1-(5-Phospho-D-ribosyl)-5-amino-4-imidazolecarboxylate <=> 1-(5'-Phosphoribosyl)-5-amino-4-(N-succinocarboxamide)-imidazole. ATP + 1-(5-Phospho-D-ribosyl)-5-amino-4-imidazolecarboxylate + L-Aspartate <=> ADP + Orthophosphate + 1-(5'-Phosphoribosyl)-5-amino-4-(N-succinocarboxamide)-imidazole (R04591, EC 6.3.2.6). Catalysed by phosphoribosylaminoimidazole-succinocarboxamide synthase: QR90_14635.
(9) 1-(5'-Phosphoribosyl)-5-amino-4-(N-succinocarboxamide)-imidazole <=> 1-(5'-Phosphoribosyl)-5-amino-4-imidazolecarboxamide. 1-(5'-Phosphoribosyl)-5-amino-4-(N-succinocarboxamide)-imidazole <=> Fumarate + 1-(5'-Phosphoribosyl)-5-amino-4-imidazolecarboxamide (R04559, EC 4.3.2.2). Catalysed by adenylosuccinate lyase: QR90_06180.
(10) 1-(5'-Phosphoribosyl)-5-amino-4-imidazolecarboxamide <=> 1-(5'-Phosphoribosyl)-5-formamido-4-imidazolecarboxamide. 10-Formyltetrahydrofolate + 1-(5'-Phosphoribosyl)-5-amino-4-imidazolecarboxamide <=> Tetrahydrofolate + 1-(5'-Phosphoribosyl)-5-formamido-4-imidazolecarboxamide (R04560, EC 2.1.2.3). Catalysed by phosphoribosylaminoimidazolecarboxamide formyltransferase / IMP cyclohydrolase: purH (QR90_11955).
(11) 1-(5'-Phosphoribosyl)-5-formamido-4-imidazolecarboxamide <=> IMP. IMP + H2O <=> 1-(5'-Phosphoribosyl)-5-formamido-4-imidazolecarboxamide (R01127, EC 3.5.4.10). Catalysed by phosphoribosylaminoimidazolecarboxamide formyltransferase / IMP cyclohydrolase: purH.

Glycolysis (Embden-Meyerhof pathway), glucose => pyruvate (module M00001, complete in this genome)
(1) alpha-D-Glucose <=> alpha-D-Glucose 6-phosphate. ATP + alpha-D-Glucose <=> ADP + alpha-D-Glucose 6-phosphate (R01786, EC 2.7.1.2). Catalysed by glucokinase: QR90_00520. Alternatively: Polyphosphate + alpha-D-Glucose <=> Polyphosphate + alpha-D-Glucose 6-phosphate (R02189, EC 2.7.1.63). Catalysed by polyphosphate glucokinase: QR90_06475.
(2) alpha-D-Glucose 6-phosphate <=> D-Fructose 6-phosphate. Reaction R13199 (pgi), as in step 9 of module M00004.
(3) D-Fructose 6-phosphate <=> D-Fructose 1,6-bisphosphate. ATP + D-Fructose 6-phosphate <=> ADP + D-Fructose 1,6-bisphosphate (R00756, EC 2.7.1.11). Catalysed by 6-phosphofructokinase 1: QR90_11510.
(4) D-Fructose 1,6-bisphosphate <=> Glycerone phosphate + D-Glyceraldehyde 3-phosphate (R01068, EC 4.1.2.13). Catalysed by fructose-bisphosphate aldolase, class II: kbaY (QR90_13000).
(5) Glycerone phosphate <=> D-Glyceraldehyde 3-phosphate. D-Glyceraldehyde 3-phosphate <=> Glycerone phosphate (R01015, EC 5.3.1.1). Catalysed by triosephosphate isomerase (TIM): QR90_07835.
(6) D-Glyceraldehyde 3-phosphate <=> 3-Phospho-D-glyceroyl phosphate. D-Glyceraldehyde 3-phosphate + Orthophosphate + NAD+ <=> 3-Phospho-D-glyceroyl phosphate + NADH + H+ (R01061, EC 1.2.1.12). Catalysed by glyceraldehyde 3-phosphate dehydrogenase (phosphorylating): QR90_07845.
(7) 3-Phospho-D-glyceroyl phosphate <=> 3-Phospho-D-glycerate. ATP + 3-Phospho-D-glycerate <=> ADP + 3-Phospho-D-glyceroyl phosphate (R01512, EC 2.7.2.3). Catalysed by phosphoglycerate kinase: pgk (QR90_07840).
(8) 3-Phospho-D-glycerate <=> 2-Phospho-D-glycerate. 2-Phospho-D-glycerate <=> 3-Phospho-D-glycerate (R01518, EC 5.4.2.11, 5.4.2.12). Catalysed by 2,3-bisphosphoglycerate-dependent phosphoglycerate mutase: QR90_00555, QR90_11600; 2,3-bisphosphoglycerate-independent phosphoglycerate mutase: QR90_14170.
(9) 2-Phospho-D-glycerate <=> Phosphoenolpyruvate. 2-Phospho-D-glycerate <=> Phosphoenolpyruvate + H2O (R00658, EC 4.2.1.11). Catalysed by enolase 1/2/3: eno (QR90_00015).
(10) Phosphoenolpyruvate <=> Pyruvate. ATP + Pyruvate <=> ADP + Phosphoenolpyruvate (R00200, EC 2.7.1.40). Catalysed by pyruvate kinase: QR90_00020.

C5 isoprenoid biosynthesis, non-mevalonate pathway (module M00096, complete in this genome)
(1) D-Glyceraldehyde 3-phosphate + Pyruvate <=> 1-Deoxy-D-xylulose 5-phosphate. Pyruvate + D-Glyceraldehyde 3-phosphate <=> 1-Deoxy-D-xylulose 5-phosphate + CO2 (R05636, EC 2.2.1.7). Catalysed by 1-deoxy-D-xylulose-5-phosphate synthase: QR90_03265.
(2) 1-Deoxy-D-xylulose 5-phosphate <=> 2-C-Methyl-D-erythritol 4-phosphate. 2-C-Methyl-D-erythritol 4-phosphate + NADP+ <=> 1-Deoxy-D-xylulose 5-phosphate + NADPH + H+ (R05688, EC 1.1.1.267). Catalysed by 1-deoxy-D-xylulose-5-phosphate reductoisomerase: QR90_06110.
(3) 2-C-Methyl-D-erythritol 4-phosphate <=> 4-(Cytidine 5'-diphospho)-2-C-methyl-D-erythritol. 2-C-Methyl-D-erythritol 4-phosphate + CTP <=> 4-(Cytidine 5'-diphospho)-2-C-methyl-D-erythritol + Diphosphate (R05633, EC 2.7.7.60). Catalysed by 2-C-methyl-D-erythritol 4-phosphate cytidylyltransferase: QR90_09755.
(4) 4-(Cytidine 5'-diphospho)-2-C-methyl-D-erythritol <=> 2-Phospho-4-(cytidine 5'-diphospho)-2-C-methyl-D-erythritol. 4-(Cytidine 5'-diphospho)-2-C-methyl-D-erythritol + ATP <=> 2-Phospho-4-(cytidine 5'-diphospho)-2-C-methyl-D-erythritol + ADP (R05634, EC 2.7.1.148). Catalysed by 4-diphosphocytidyl-2-C-methyl-D-erythritol kinase: QR90_09750.
(5) 2-Phospho-4-(cytidine 5'-diphospho)-2-C-methyl-D-erythritol <=> 2-C-Methyl-D-erythritol 2,4-cyclodiphosphate. 2-Phospho-4-(cytidine 5'-diphospho)-2-C-methyl-D-erythritol <=> 2-C-Methyl-D-erythritol 2,4-cyclodiphosphate + CMP (R05637, EC 4.6.1.12). Catalysed by 2-C-methyl-D-erythritol 2,4-cyclodiphosphate synthase: QR90_15300.
(6) 2-C-Methyl-D-erythritol 2,4-cyclodiphosphate <=> 1-Hydroxy-2-methyl-2-butenyl 4-diphosphate. 2-C-Methyl-D-erythritol 2,4-cyclodiphosphate + 2 Reduced ferredoxin <=> 1-Hydroxy-2-methyl-2-butenyl 4-diphosphate + H2O + 2 Oxidized ferredoxin (R08689, EC 1.17.7.1). Catalysed by (E)-4-hydroxy-3-methylbut-2-enyl-diphosphate synthase: ispG (QR90_10435). Alternatively: 1-Hydroxy-2-methyl-2-butenyl 4-diphosphate + H2O + Oxidized flavodoxin <=> 2-C-Methyl-D-erythritol 2,4-cyclodiphosphate + Reduced flavodoxin (R10859, EC 1.17.7.3). Catalysed by (E)-4-hydroxy-3-methylbut-2-enyl-diphosphate synthase: ispG.
(7) 1-Hydroxy-2-methyl-2-butenyl 4-diphosphate <=> Isopentenyl diphosphate. 1-Hydroxy-2-methyl-2-butenyl 4-diphosphate + 2 Reduced ferredoxin + 2 H+ <=> Isopentenyl diphosphate + 2 Oxidized ferredoxin + H2O (R05884, EC 1.17.7.4). Catalysed by 4-hydroxy-3-methylbut-2-en-1-yl diphosphate reductase: QR90_03985.
(8) Isopentenyl diphosphate <=> Dimethylallyl diphosphate (R01123, EC 5.3.3.2). Catalysed by isopentenyl-diphosphate Delta-isomerase: QR90_03330.

Deoxyribonucleotide biosynthesis, ADP/GDP/CDP/UDP => dATP/dGTP/dCTP/dUTP (module M00053, complete in this genome)
(1) ADP <=> dADP. dADP + Thioredoxin disulfide + H2O <=> Thioredoxin + ADP (R02017, EC 1.17.4.1). Catalysed by ribonucleoside-diphosphate reductase alpha chain: QR90_01910, QR90_15435; ribonucleoside-diphosphate reductase beta chain: QR90_01915.
(2) dADP <=> dATP. ATP + dADP <=> ADP + dATP (R01137, EC 2.7.4.6). Catalysed by nucleoside-diphosphate kinase: QR90_12935.
(3) New starting compound: GDP <=> dGDP. dGDP + Thioredoxin disulfide + H2O <=> GDP + Thioredoxin (R02019, EC 1.17.4.1). Catalysed by ribonucleoside-diphosphate reductase alpha chain: QR90_01910, QR90_15435; ribonucleoside-diphosphate reductase beta chain: QR90_01915.
(4) dGDP <=> dGTP. ATP + dGDP <=> ADP + dGTP (R01857, EC 2.7.4.6). Catalysed by nucleoside-diphosphate kinase: QR90_12935.
(5) New starting compound: CDP <=> dCDP. dCDP + Thioredoxin disulfide + H2O <=> Thioredoxin + CDP (R02024, EC 1.17.4.1). Catalysed by ribonucleoside-diphosphate reductase alpha chain: QR90_01910, QR90_15435; ribonucleoside-diphosphate reductase beta chain: QR90_01915.
(6) dCDP <=> dCTP. ATP + dCDP <=> ADP + dCTP (R02326, EC 2.7.4.6). Catalysed by nucleoside-diphosphate kinase: QR90_12935.
(7) New starting compound: UDP <=> dUDP. dUDP + Thioredoxin disulfide + H2O <=> Thioredoxin + UDP (R02018, EC 1.17.4.1). Catalysed by ribonucleoside-diphosphate reductase alpha chain: QR90_01910, QR90_15435; ribonucleoside-diphosphate reductase beta chain: QR90_01915.
(8) dUDP <=> dUTP. ATP + dUDP <=> ADP + dUTP (R02331, EC 2.7.4.6). Catalysed by nucleoside-diphosphate kinase: QR90_12935.

Gluconeogenesis, oxaloacetate => fructose-6P (module M00003, complete in this genome)
(1) Oxaloacetate <=> Phosphoenolpyruvate. ATP + Oxaloacetate <=> ADP + Phosphoenolpyruvate + CO2 (R00341, EC 4.1.1.49). Catalysed by phosphoenolpyruvate carboxykinase (ATP): QR90_07125.
(2) Phosphoenolpyruvate <=> 2-Phospho-D-glycerate. Reaction R00658 (eno), as in step 9 of module M00001.
(3) 2-Phospho-D-glycerate <=> 3-Phospho-D-glycerate. Reaction R01518 (QR90_00555, QR90_11600, QR90_14170), as in step 8 of module M00001.
(4) 3-Phospho-D-glycerate <=> 3-Phospho-D-glyceroyl phosphate. Reaction R01512 (pgk), as in step 7 of module M00001.
(5) 3-Phospho-D-glyceroyl phosphate <=> D-Glyceraldehyde 3-phosphate. Reaction R01061 (QR90_07845), as in step 6 of module M00001.
(6) D-Glyceraldehyde 3-phosphate <=> Glycerone phosphate. Reaction R01015 (QR90_07835), as in step 5 of module M00001.
(7) Glycerone phosphate + D-Glyceraldehyde 3-phosphate <=> D-Fructose 1,6-bisphosphate. Reaction R01068 (kbaY), as in step 4 of module M00001.
(8) D-Fructose 1,6-bisphosphate <=> D-Fructose 6-phosphate. D-Fructose 1,6-bisphosphate + H2O <=> D-Fructose 6-phosphate + Orthophosphate (R00762, EC 3.1.3.11). Catalysed by fructose-1,6-bisphosphatase II: QR90_08975.

Glyoxylate cycle (module M00012, complete in this genome)
(1) Acetyl-CoA + Oxaloacetate <=> Citrate. Reaction R00351 (QR90_12965, QR90_14775), as in step 1 of module M00009.
(2) Citrate <=> cis-Aconitate. Reaction R01325 (QR90_12365), as in step 2 of module M00009.
(3) cis-Aconitate <=> Isocitrate. Reaction R01900 (QR90_12365), as in step 2 of module M00009.
(4) Isocitrate <=> Glyoxylate. Isocitrate <=> Succinate + Glyoxylate (R00479, EC 4.1.3.1). Catalysed by isocitrate/methylisocitrate lyase: QR90_13710.
(5) Acetyl-CoA + Glyoxylate <=> (S)-Malate. (S)-Malate + CoA <=> Acetyl-CoA + H2O + Glyoxylate (R00472, EC 2.3.3.9). Catalysed by malate synthase: QR90_16200, QR90_16210. Alternatively: L-Malyl-CoA <=> Acetyl-CoA + Glyoxylate (R00473). No gene is listed for this reaction. Then: L-Malyl-CoA + H2O <=> (S)-Malate + CoA (R10612, EC 3.1.2.30). Catalysed by (3S)-malyl-CoA thioesterase: QR90_15895.
(6) (S)-Malate <=> Oxaloacetate. Reaction R00342 (QR90_14795), as in step 10 of module M00009.

Tryptophan biosynthesis, chorismate => tryptophan (module M00023, complete in this genome)
(1) Chorismate <=> Anthranilate. Chorismate + Ammonia <=> Anthranilate + Pyruvate + H2O (R00985, EC 4.1.3.27). Catalysed by anthranilate synthase component I: QR90_02320; anthranilate synthase component II: QR90_02330. Alternatively: Chorismate + L-Glutamine <=> Anthranilate + Pyruvate + L-Glutamate (R00986, EC 4.1.3.27). Catalysed by anthranilate synthase component I: QR90_02320; anthranilate synthase component II: QR90_02330.
(2) Anthranilate <=> N-(5-Phospho-D-ribosyl)anthranilate. N-(5-Phospho-D-ribosyl)anthranilate + Diphosphate <=> Anthranilate + 5-Phospho-alpha-D-ribose 1-diphosphate (R01073, EC 2.4.2.18). Catalysed by anthranilate phosphoribosyltransferase: QR90_02335.
(3) N-(5-Phospho-D-ribosyl)anthranilate <=> 1-(2-Carboxyphenylamino)-1-deoxy-D-ribulose 5-phosphate (R03509, EC 5.3.1.24). Catalysed by phosphoribosylanthranilate isomerase: QR90_14480; phosphoribosyl isomerase A: QR90_08120.
(4) 1-(2-Carboxyphenylamino)-1-deoxy-D-ribulose 5-phosphate <=> Indoleglycerol phosphate. 1-(2-Carboxyphenylamino)-1-deoxy-D-ribulose 5-phosphate <=> Indoleglycerol phosphate + CO2 + H2O (R03508, EC 4.1.1.48). Catalysed by indole-3-glycerol phosphate synthase: QR90_02700.
(5) Indoleglycerol phosphate <=> L-Tryptophan. L-Serine + Indoleglycerol phosphate <=> L-Tryptophan + D-Glyceraldehyde 3-phosphate + H2O (R02722, EC 4.2.1.20). Catalysed by tryptophan synthase alpha chain: QR90_11695; tryptophan synthase beta chain: QR90_11700.

Threonine biosynthesis, aspartate => homoserine => threonine (module M00018, complete in this genome)
(1) L-Aspartate <=> 4-Phospho-L-aspartate. ATP + L-Aspartate <=> ADP + 4-Phospho-L-aspartate (R00480, EC 2.7.2.4). Catalysed by aspartate kinase: QR90_07850.
(2) 4-Phospho-L-aspartate <=> L-Aspartate 4-semialdehyde. L-Aspartate 4-semialdehyde + Orthophosphate + NADP+ <=> 4-Phospho-L-aspartate + NADPH + H+ (R02291, EC 1.2.1.11). Catalysed by aspartate-semialdehyde dehydrogenase: QR90_00280.
(3) L-Aspartate 4-semialdehyde <=> L-Homoserine. L-Homoserine + NAD+ <=> L-Aspartate 4-semialdehyde + NADH + H+ (R01773, EC 1.1.1.3). Catalysed by homoserine dehydrogenase: QR90_16130. Alternatively: L-Homoserine + NADP+ <=> L-Aspartate 4-semialdehyde + NADPH + H+ (R01775, EC 1.1.1.3). Catalysed by homoserine dehydrogenase: QR90_16130.
(4) L-Homoserine <=> O-Phospho-L-homoserine. ATP + L-Homoserine <=> ADP + O-Phospho-L-homoserine (R01771, EC 2.7.1.39). Catalysed by homoserine kinase: QR90_15865; homoserine kinase type II: QR90_07415.
(5) O-Phospho-L-homoserine <=> L-Threonine. O-Phospho-L-homoserine + H2O <=> L-Threonine + Orthophosphate (R01466, EC 4.2.3.1). Catalysed by threonine synthase: QR90_01470.

Lycopene biosynthesis, geranylgeranyl-PP => lycopene (module M00097, complete in this genome)
(1) Geranylgeranyl diphosphate <=> Prephytoene diphosphate. 2 Geranylgeranyl diphosphate <=> Diphosphate + Prephytoene diphosphate (R02065, EC 2.5.1.32). Catalysed by 15-cis-phytoene synthase: QR90_03795.
(2) Prephytoene diphosphate <=> 15-cis-Phytoene. Prephytoene diphosphate <=> Diphosphate + 15-cis-Phytoene (R04218, EC 2.5.1.32). Catalysed by 15-cis-phytoene synthase: QR90_03795.
(3) 15-cis-Phytoene <=> 15,9'-dicis-Phytofluene. Reaction R09653. No gene is listed for this step.
(4) 15,9'-dicis-Phytofluene <=> 9,15,9'-tricis-zeta-Carotene. Reaction R09654. No gene is listed for this step.
(5) 9,15,9'-tricis-zeta-Carotene <=> 9,9'-dicis-zeta-Carotene. Reaction R09655. No gene is listed for this step.
(6) 9,9'-dicis-zeta-Carotene <=> 7,9,9'-tricis-Neurosporene. Reaction R09656. No gene is listed for this step.
(7) 7,9,9'-tricis-Neurosporene <=> 7,9,7',9'-tetracis-Lycopene. Reaction R09658. No gene is listed for this step.
(8) 7,9,7',9'-tetracis-Lycopene <=> Lycopene. Reaction R07512. No gene is listed for this step.
(9) From the product of step 2: 15-cis-Phytoene <=> all-trans-Phytofluene. 15-cis-Phytoene + Acceptor <=> all-trans-Phytofluene + Reduced acceptor (R09692, EC 1.3.99.28, 1.3.99.29, 1.3.99.31). Catalysed by phytoene desaturase: QR90_10400.
(10) all-trans-Phytofluene <=> all-trans-zeta-Carotene. all-trans-Phytofluene + Acceptor <=> all-trans-zeta-Carotene + Reduced acceptor (R04787, EC 1.3.99.28, 1.3.99.29, 1.3.99.31). Catalysed by phytoene desaturase: QR90_10400.
(11) all-trans-zeta-Carotene <=> all-trans-Neurosporene. all-trans-zeta-Carotene + Reduced acceptor + Oxygen <=> all-trans-Neurosporene + 2 H2O + Acceptor (R04798, EC 1.3.99.26, 1.3.99.28, 1.3.99.31). Catalysed by phytoene desaturase: QR90_10400.
(12) all-trans-Neurosporene <=> Lycopene. all-trans-Neurosporene + Reduced acceptor + Oxygen <=> Lycopene + Acceptor + 2 H2O (R04800, EC 1.3.99.26, 1.3.99.31). Catalysed by phytoene desaturase: QR90_10400.

Pyrimidine deoxyribonucleotide biosynthesis, UDP => dTTP (module M00938, complete in this genome)
(1) UDP <=> dUDP. Reaction R02018 (QR90_01910, QR90_15435, QR90_01915), as in step 7 of module M00053.
(2) dUDP <=> dUTP. Reaction R02331 (QR90_12935), as in step 8 of module M00053.
(3) dUTP <=> dUMP. dUTP + H2O <=> dUMP + Diphosphate (R02100, EC 3.6.1.23). Catalysed by dUTP diphosphatase: QR90_07575.
(4) dUMP <=> dTMP. dUMP + 5,10-Methylenetetrahydrofolate <=> Dihydrofolate + dTMP (R02101, EC 2.1.1.45). Catalysed by thymidylate synthase: QR90_15530.
(5) dTMP <=> dTDP. ATP + dTMP <=> ADP + dTDP (R02094, EC 2.7.4.9). Catalysed by dTMP kinase: QR90_09705.
